One subsystem of Leaf129 (apachecolab/GEM-Generation-Pipeline), a genome-scale metabolic model of an organism or community that the file does not name: 5 reactions and 7 genes.

1. Phosphate acetyltransferase, EC 2.3.1.222, 2.3.1.8
   Phosphate + Propanoyl-CoA => CoA + Propanoyl phosphate  (cytosol)
   Genes: WP_056844152.1

2. 2-methylcitrate dehydratase, EC 4.2.1.79
   2-Methylcitrate => Cis-2-Methylaconitate + H_2O  (cytosol)

3. 2-methylisocitrate dehydratase, EC 4.2.1.99
   Cis-2-Methylaconitate + H_2O <=> Methylisocitrate  (cytosol)
   Genes: WP_056842512.1 or WP_056843665.1

4. Methylisocitrate lyase, EC 4.1.3.30
   Methylisocitrate <=> Pyruvate + Succinate  (cytosol)
   Genes: WP_049861180.1 or WP_056842514.1 or WP_056843667.1

5. 2-methylcitrate synthase, EC 2.3.3.5
   H_2O + Oxaloacetate + Propanoyl-CoA => 2-Methylcitrate + CoA + H+  (cytosol)
   Genes: WP_056842513.1

Subsystem: Propanoate metabolism